De Novo Triacylglycerol Biosynthesis TG(18:4(6Z,9Z,12Z,15Z)/14:1(9Z)/18:4(6Z,9Z,12Z,15Z)) (PW140476)

Organism: Mus musculus
Category: Metabolic
Propagated by homology from PW026678

Description:
A triglyceride (TG, triacylglycerol, TAG, or triacylglyceride) is an ester derived from glycerol and three fatty acids. Triglycerides are the main constituents of body fat in humans and other animals, as well as vegetable fat. They are also present in the blood to enable the bidirectional transference of adipose fat and blood glucose from the liver, and are a major component of human skin oils. (Wikipedia) De novo biosynthesis of triglycerides is also known as the phosphatidic acid pathway, and it is mainly associated with the liver and adipose tissue. All membrane-localized enzymes are coloured dark green in the image. First, dihydroxyacetone phosphate (or glycerone phosphate) from glycolysis is used by the cytosolic enzyme glycerol-3-phosphate dehydrogenase [NAD(+)] to synthesize sn-glycerol 3-phosphate. Second, the mitochondrial outer membrane enzyme glycerol-3-phosphate acyltransferase esterifies an acyl-group to the sn-1 position of sn-glycerol 3-phosphate to form 1-acyl-sn-glycerol 3-phosphate (lysophosphatidic acid or LPA). The next three steps are localized to the endoplasmic reticulum membrane. The enzyme 1-acyl-sn-glycerol-3-phosphate acyltransferase converts LPA into phosphatidic acid (1,2-diacyl-sn-glycerol 3-phosphate) by esterifying an acyl-group to the sn-2 position of the glycerol backbone. Next, magnesium-dependent phosphatidate phosphatase catalyzes the conversion of phosphatidic acid into diacylglycerol. Last, the enzyme diacylglycerol O-acyltransferase synthesizes triacylglycerol from diacylglycerol and a fatty acyl-CoA.

Proteins:
Glycerol-3-phosphate dehydrogenase [NAD(+)], cytoplasmic (Gpd1, P13707); Glycerol-3-phosphate dehydrogenase [NAD(+)], cytoplasmic (Gpd1, Q5DTS5); Glycerol-3-phosphate acyltransferase; 1-acyl-sn-glycerol-3-phosphate acyltransferase

Genes in the diagram:
Gpam, Agpat1, Lpin1, Dgat1

Metabolites:
Coenzyme A; DG(18:4(6Z,9Z,12Z,15Z)/14:1(9Z)/0:0); Dihydroxyacetone phosphate; Glycerol 3-phosphate; Hydrogen Ion; LysoPA(18:4(6Z,9Z,12Z,15Z)/0:0); Myristoleoyl-CoA; NAD; NADH; PA(18:4(6Z,9Z,12Z,15Z)/14:1(9Z)); Phosphate; Stearidonoyl-CoA; TG(18:4(6Z,9Z,12Z,15Z)/14:1(9Z)/18:4(6Z,9Z,12Z,15Z)); Water

Reactions among these elements:
1. Dihydroxyacetone phosphate + NADH => Glycerol 3-phosphate + NAD; catalyst: Glycerol-3-phosphate dehydrogenase [NAD(+)], cytoplasmic (Gpd1)
2. Stearidonoyl-CoA + Glycerol 3-phosphate => Coenzyme A + LysoPA(18:4(6Z,9Z,12Z,15Z)/0:0); catalyst: Glycerol-3-phosphate acyltransferase (Gpam)
3. LysoPA(18:4(6Z,9Z,12Z,15Z)/0:0) + Myristoleoyl-CoA => Coenzyme A + PA(18:4(6Z,9Z,12Z,15Z)/14:1(9Z)); catalyst: 1-Acyl-sn-glycerol-3-phosphate acyltransferase
4. PA(18:4(6Z,9Z,12Z,15Z)/14:1(9Z)) + Water => DG(18:4(6Z,9Z,12Z,15Z)/14:1(9Z)/0:0) + Phosphate; catalyst: Phosphatidate phosphatase
5. DG(18:4(6Z,9Z,12Z,15Z)/14:1(9Z)/0:0) + Stearidonoyl-CoA => TG(18:4(6Z,9Z,12Z,15Z)/14:1(9Z)/18:4(6Z,9Z,12Z,15Z)) + Coenzyme A; catalyst: Diacylglycerol O-acyltransferase